One subsystem of AGORA2 Salmonella enterica subsp enterica serovar Typhimurium str T000240, a genome-scale metabolic model of Salmonella enterica subsp enterica serovar Typhimurium str T000240, version 2.01: 8 reactions and 6 genes.

reaction | equation | compartment | EC | gene rule | PMID
N-Acetyl-D-galactosaminyl-(N-acetylneuraminyl)-D-galactosyl-D-glucosylceramide Hydrolase | N-Acetyl-D-galactosaminyl-1,4-beta-N-acetylneuraminyl-2,3-alpha-D- galactosyl-1,4-beta-D-glucosylceramide + H2O ⇌ N-acetylneuraminate + GA2 | cytosol | - | AX02_RS24205 or WP_000871560.1 | -
(N-Acetylneuraminyl)-D-galactosyl-D-glucosylceramide hydrolase | beta-D-Galactosyl-1,4-beta-D-glucosylceramide + N-acetylneuraminate ⇌ alpha-N-acetylneuraminosyl-(2->3)-beta-D-galactosyl-(1->4)-beta-D-glucosylceramide(1-) + H2O | cytosol | - | WP_000871560.1 or AX02_RS24205 | -
Sialidase, Cytosol (Neu2) | N-acetylneuraminosyl-D-galactosyl-N-acetyl-D-galactosaminyl-(N-acetylneuraminosyl)-D-galactosyl-D-glucosylceramide dianion + H2O → N-acetylneuraminate + ganglioside GM1 | cytosol | - | AX02_RS24205 or WP_000871560.1 | -
Serine C-Palmitoyltransferase | H+ + Palmitoyl-CoA (n-C16:0CoA) + L-serine → (2S)-1-hydroxy-3-oxooctadecan-2-aminium + CO2 + CoA | cytosol | 2.3.1.50 | WP_000149714.1 | -
S-Adenosyl-L-Methionine:Methylethanolamine Phosphate N-Methyltransferase | N-methylethanolaminium phosphate(1-) + S-Adenosyl-L-methionine ⇌ Phosphodimethylethanolamine + S-Adenosyl-L-homocysteine + 2 H+ | cytosol | 2.1.1.103 | WP_000138962.1 | -
S-Adenosyl-L-Methionine:Phosphodimethylethanolamine N-Methyltransferase | Phosphodimethylethanolamine + S-Adenosyl-L-methionine ⇌ S-Adenosyl-L-homocysteine + choline phosphate(1-) | cytosol | 2.1.1.103 | WP_000138962.1 | -
Sphingomyelin Phosphodiesterase | H2O + sphingomyelin betaine → choline phosphate(1-) + N-acylsphingosine + H+ | cytosol | 3.1.4.12 | AX02_RS02720 | -
Sphingomyelin Synthase (Homo Sapiens) | N-acylsphingosine + Phosphatidylcholine → diglyceride + sphingomyelin betaine | cytosol | - | WP_000458893.1 | -

Subsystem: Sphingolipid metabolism